Dioxin degradation in Acaryochloris marina (strain MBIC 11017)
Subsystem of Path2Models BMID000000140669, a genome-scale metabolic model of Acaryochloris marina (strain MBIC 11017). It holds 3 reactions and 4 genes.
The model assigns no subsystems; reactions are grouped by the KEGG pathway of their KEGG reaction, so a group may be only a fragment of its pathway. Arrows are two-way because the pipeline did not curate directions.

reaction | equation | compartment | EC | gene rule | PMID
MNXR353_i: acetaldehyde:NAD+ oxidoreductase (CoA-acetylating) | H(+) + NADH(2-) + acetyl-CoA(4-) <-> CoA + acetaldehyde + NAD(+) | intracellular | 1.2.1.10 | AM1_0442 or MetaCyc_GCZJ_1325_MONOMER or MetaCyc_GCZJ_3099_MONOMER | -
MNXR7212_i: salicylate,NADH:oxygen oxidoreductase (1-hydroxylating, decarboxylating) | 2 H(+) + NADH(2-) + salicylate + dioxygen <-> CO(2) + catechol + H2O + NAD(+) | intracellular | 1.14.13.1 | MetaCyc_GCZJ_2155_MONOMER | -
MNXR59375_i: 4-Oxalocrotonate carboxy-lyase | H(+) + (3E)-2-oxohex-3-enedioate <-> CO(2) + 2-Hydroxy-2,4-pentadienoate | intracellular | 4.1.1.77 | - | -

Genes: AM1_0442, MetaCyc_GCZJ_1325_MONOMER, MetaCyc_GCZJ_3099_MONOMER, MetaCyc_GCZJ_2155_MONOMER